sulfolactate degradation III in Bifidobacterium animalis
Subsystem of YL2 (AGStecher/OMM12-Resource), a genome-scale metabolic model of Bifidobacterium animalis. It holds 7 reactions and 3 genes.

reaction | equation | compartment | EC | gene rule | PMID
L-Aspartate:2-oxoglutarate aminotransferase | 2-Oxoglutarate + L-Aspartate <=> L-Glutamate + Oxaloacetate | cytosol | 2.6.1.1 | QQQ90157_1 or QQQ90624_1 | -
L-Phenylalanine:2-oxoglutarate aminotransferase | 2-Oxoglutarate + L-Phenylalanine <=> L-Glutamate + Phenylpyruvate | cytosol | 2.6.1.1, 2.6.1.57, 2.6.1.27 | QQQ89807_1 or QQQ90157_1 or QQQ90624_1 | -
L-Tyrosine:2-oxoglutarate aminotransferase | 2-Oxoglutarate + L-Tyrosine <=> L-Glutamate + p-hydroxyphenylpyruvate | cytosol | 2.6.1.1 | QQQ89807_1 or QQQ90157_1 or QQQ90624_1 | -
L-Cysteine:2-oxoglutarate aminotransferase | 2-Oxoglutarate + L-Cysteine <=> L-Glutamate + Mercaptopyruvate | cytosol | 2.6.1.1 | QQQ90157_1 or QQQ90624_1 | -
L-Cysteate:2-oxoglutarate aminotransferase | 2-Oxoglutarate + L-Cysteate <=> L-Glutamate + 3-Sulfopyruvate | cytosol | 2.6.1.1 | QQQ90157_1 or QQQ90624_1 | -
3-Sulfino-L-alanine:2-oxoglutarate aminotransferase | 2-Oxoglutarate + 3-Sulfinoalanine <=> L-Glutamate + 3-Sulfinopyruvate | cytosol | 2.6.1.1 | QQQ90157_1 or QQQ90624_1 | -
L-erythro-4-Hydroxyglutamate:2-oxoglutarate aminotransferase | 2-Oxoglutarate + (2S,4R)-2-amino-4-hydroxypentanedioate <=> L-Glutamate + (2R)-2-hydroxy-4-oxopentanedioate | cytosol | 2.6.1.1 | QQQ90157_1 or QQQ90624_1 | -